blankName (QuantitativeBiology/ai-hackathon-humangem): Artificial reactions
Organism: Homo sapiens
18 reactions.

- NADP+ [cytosol] + NADPH [nucleus] ⇌ NADP+ [nucleus] + NADPH [cytosol]. MAR09725, no gene assigned.
- 11-cis-retinol [cytosol] + 18-hydroxy-all-trans-retinoate [cytosol] + 18-hydroxy-all-trans-retinoate [endoplasmic reticulum] + 4-hydroxyvitamin A1 [cytosol] + 4-hydroxyvitamin A1 [endoplasmic reticulum] + 4-OH-13-cis-retinal [cytosol] + 4-OH-13-cis-retinal [endoplasmic reticulum] + 4-OH-retinal [cytosol] + 4-OH-retinal [endoplasmic reticulum] + 4-oxo-13-cis-retinoate [endoplasmic reticulum] + 4-oxo-9-cis-retinal [cytosol] + 4-oxo-9-cis-retinal [endoplasmic reticulum] + 4-oxo-9-cis-retinoyl-beta-glucuronide [cytosol] + 4-oxo-9-cis-retinoyl-beta-glucuronide [endoplasmic reticulum] + 4-oxo-all-trans-retinoate [cytosol] + 4-oxo-all-trans-retinoate [endoplasmic reticulum] + 4-oxoretinol [cytosol] + 5,8-epoxy-13-cis-retinoate [cytosol] + 9-cis-retinol [cytosol] + N-retinylidene-N-retinylethanolamine [cytosol] → vitamin A derivatives [cytosol]. MAR00023, no gene assigned.
- [protein]-N6-(lipoyl)lysine [cytosol] + biotin [cytosol] + CoA [cytosol] + cobamide-coenzyme [mitochondria] + cytochrome-C [mitochondria] + FADH2 [cytosol] + L-carnitine [cytosol] + NADH [cytosol] + NADPH [cytosol] + riboflavin [cytosol] + tetrahydrobiopterin [cytosol] + THF [cytosol] + ubiquinol [mitochondria] + 0.1 vitamin A derivatives [cytosol] + 0.1 vitamin D derivatives [cytosol] + 0.1 vitamin E derivatives [cytosol] → cofactors and vitamins [cytosol]. MAR00022, no gene assigned.
- alanine [cytosol] + arginine [cytosol] + asparagine [cytosol] + aspartate [cytosol] + cholesterol [cytosol] + cholesterol-ester pool [endoplasmic reticulum] + CL pool [cytosol] + cysteine [cytosol] + DNA [nucleus] + DNA-5-methylcytosine [nucleus] + glutamate [cytosol] + glutamine [cytosol] + glycine [cytosol] + histidine [cytosol] + isoleucine [cytosol] + leucine [cytosol] + lipid droplet [cytosol] + lysine [cytosol] + methionine [cytosol] + phenylalanine [cytosol] + phosphatidate-LD-TAG pool [cytosol] + PI pool [cytosol] + proline [cytosol] + RNA [cytosol] + serine [cytosol] + SM pool [cytosol] + threonine [cytosol] + tryptophan [cytosol] + tyrosine [cytosol] + valine [cytosol] + glycogen [cytosol] + cofactors and vitamins [cytosol] → biomass [cytosol]. MAR00021, no gene assigned. Closed in the default model.
- 0.0031466 1,2-diacylglycerol-LD-TAG pool [cytosol] + 0.0012642 2-lysolecithin pool [cytosol] + 0.11871 alanine [cytosol] + 0.0009274 arginine [cytosol] + 0.012056 asparagine [cytosol] + 0.69277 aspartate [cytosol] + 0.0082708 cholesterol [cytosol] + 0.0065713 cholesterol-ester pool [endoplasmic reticulum] + 0.00057356 CL pool [cytosol] + 0.0012056 cysteine [cytosol] + 0.007581 DNA [nucleus] + 0.16786 glutamate [cytosol] + 0.19104 glutamine [cytosol] + 0.13911 glycine [cytosol] + 0.028749 histidine [cytosol] + 0.0037096 isoleucine [cytosol] + 0.011129 leucine [cytosol] + 0.009274 lysine [cytosol] + 0.0018548 methionine [cytosol] + 0.017171 PC-LD pool [cytosol] + 0.020051 PE-LD pool [cytosol] + 0.0037096 phenylalanine [cytosol] + 0.016414 phosphatidate-LD-TAG pool [cytosol] + 0.0030972 PI pool [cytosol] + 0.017992 proline [cytosol] + 0.005891 PS-LD pool [cytosol] + 0.0308145 RNA [cytosol] + 0.037096 serine [cytosol] + 0.0024143 SM pool [cytosol] + 0.027482 TAG-LD pool [cytosol] + 0.020403 threonine [cytosol] + 0.0009274 tryptophan [cytosol] + 0.0055644 tyrosine [cytosol] + 0.012056 valine [cytosol] + 0.26551 glycogen [cytosol] + 0.001 cofactors and vitamins [cytosol] + 0.0038601 1-acylglycerol-3P pool [cytosol] → biomass [cytosol]. HMR Biomass Renal Cancer Reaction (EC 2.5.1.18), no gene assigned. Closed in the default model.
- 24-oxo-1alpha,23,25-trihydroxyvitamin D3 [cytosol] + 24-oxo-1alpha,23,25-trihydroxyvitamin D3 [mitochondria] + 25-hydroxyvitamin D3-26,23-lactone [cytosol] + 25-hydroxyvitamin D3-26,23-lactone [mitochondria] → vitamin D derivatives [cytosol]. MAR00033, no gene assigned.
- 3-carboxy-alpha-chromanol + gamma-CEHC-glucuronide → vitamin E derivatives in the cytosol. MAR00034, no gene assigned.
- (1aalpha,2beta,3alpha,11calpha)-1a,2,3,11c-tetrahydro-6,11-dimethylbenzo[6,7]phenanthro[3,4-b]oxirene-2,3-diol [cytosol] + (1R)-hydroxy-(2R)-glutathionyl-1,2-dihydronaphthalene [cytosol] + (1S)-hydroxy-(2S)-glutathionyl-1,2-dihydronaphthalene [cytosol] + 1,2-dihydroxy-3,4-epoxy-1,2,3,4-tetrahydronaphthalene [cytosol] + 1,2-naphthoquinone [cytosol] + 1,4-naphthoquinone [cytosol] + 1-naphthylamine [cytosol] + 1-nitro-5,6-dihydroxy-dihydronaphthalene [cytosol] + 1-nitro-5-glutathionyl-6-hydroxy-5,6-dihydronaphthalene [cytosol] + 1-nitro-5-hydroxy-6-glutathionyl-5,6-dihydronaphthalene [cytosol] + 1-nitro-7-glutathionyl-8-hydroxy-7,8-dihydronaphthalene [cytosol] + 1-nitro-7-hydroxy-8-glutathionyl-7,8-dihydronaphthalene [cytosol] + 2,2-dichloro-1,1-ethanediol [cytosol] + 2,3-dihydro-2-S-glutathionyl-3-hydroxy bromobenzene [cytosol] + 2-bromophenol [cytosol] + 3,4-dihydro-3-hydroxy-4-S-glutathionyl bromobenzene [cytosol] + 3-succinoylpyridine [cytosol] + 4-(methylnitrosamino)-1-(1-oxido-3-pyridinyl)-1-butanone [cytosol] + 4-(methylnitrosamino)-1-(3-pyridyl)-1-butanol glucuronide [cytosol] + 4-(methylnitrosamino)-1-(3-pyridyl-N-oxide)-1-butanol [cytosol] + 4,5-dihydro-4-hydroxy-5-S-glutathionyl-benzo[a]pyrene [cytosol] + 4-bromo-3,5-cyclohexadiene-1,2-dione [cytosol] + 6-[2,3-dihydroxy-1-(hydroxymethyl)propyl]-1,2-dihydro-7-hydroxy-9-methoxy-cyclopenta[c][1]benzopyran-3,4-dione [cytosol] + 7,8-dihydro-7-hydroxy-8-S-glutathionyl-benzo[a]pyrene [cytosol] + 7-hydroxymethyl-12-methylbenz[a]anthracene sulfate [cytosol] + 9-hydroxybenzo[a]pyrene-4,5-oxide [cytosol] + aflatoxin B1-endo-8,9-epoxide [cytosol] + aflatoxin B1-exo-8,9-epoxide-GSH [cytosol] + aflatoxin M1-8,9-epoxide [cytosol] + aflatoxin Q1 [cytosol] + benzo[a]pyrene-7,8-dihydrodiol-9,10-oxide [cytosol] + dichloroacetate [cytosol] + gamma-hydroxy-3-pyridinebutanoate [cytosol] + 2 hydrobromic acid [cytosol] + hydrochloride [cytosol] + nitrogen [cytosol] + NNAL-N-glucuronide [cytosol] + N-nitrosomethanamine [cytosol] + S-(1,2-dichlorovinyl)glutathione [cytosol] + S-(2,2-dichloro-1-hydroxy)ethyl glutathione [cytosol] + S-(2-hydroxyethyl)glutathione [cytosol] + trans-5,6-dihydro-5,6-dihydroxy-7,12-dimethylbenz[a]anthracene [cytosol] + trichloroethanol glucuronide [cytosol] → xenobiotics [extracellular]. MAR00035, no gene assigned.
- (11R)-HPETE [cytosol] + (13E)-11alpha-hydroxy-9,15-dioxoprost-13-enoate [cytosol] + (13E)-tetranor-16-carboxy-LTE4 [peroxisome] + (18R)-HEPE [cytosol] + 10,11-dihydro-12R-hydroxy-LTC4 [cytosol] + 10,11-dihydro-12R-hydroxy-LTC4 [mitochondria] + 10,11-dihydro-12R-hydroxy-LTC4 [peroxisome] + 10-HETE [cytosol] + 10-HETE [endoplasmic reticulum] + 10-hydroxy-octadec-(12Z)-enoate-9-beta-D-glucuronide [cytosol] + 10-hydroxy-octadec-(12Z)-enoate-9-beta-D-glucuronide [endoplasmic reticulum] + 11,12,15-THETA [cytosol] + 11,12-DHET [cytosol] + 11,12-dihydroxy-(5E,7E,9E,14Z)-eicosatetraenoate [cytosol] + 11,14,15-THETA [cytosol] + 11,15-cyclo-8,12,14-trihydroxy-(5Z,9E)-eicosadienoic acid [cytosol] + 11beta-hydroxyandrost-4-ene-3,17-dione [cytosol] + 11beta-hydroxyandrost-4-ene-3,17-dione [mitochondria] + 11beta-hydroxyandrost-4-ene-3,17-dione [endoplasmic reticulum] + 11-dehydro-thromboxane B2 [cytosol] + 11-HETE [cytosol] + 11-HpODE [cytosol] + 11-trans-LTE4 [cytosol] + 12(R)-HPETE [cytosol] + 12(S)-HHT [cytosol] + 12,20-diHETE [cytosol] + 12,20-diHETE [endoplasmic reticulum] + 12,20-dioxo-LTB4 [cytosol] + 12-epi-LTB4 [cytosol] + 12-hetre [cytosol] + 12-hydroperoxyeicosatetraenoate-glyceryl-ester [cytosol] + 12-hydroxy-13-O-D-glucuronoside-octadec-(9Z)-enoate [cytosol] + 12-hydroxy-13-O-D-glucuronoside-octadec-(9Z)-enoate [endoplasmic reticulum] + 12-hydroxy-arachidonate [endoplasmic reticulum] + 12-O-D-glucuronoside-13-hydroxyoctadec-(9Z)-enoate [cytosol] + 12-O-D-glucuronoside-13-hydroxyoctadec-(9Z)-enoate [endoplasmic reticulum] + 12-oxo-10,11-dihydro-20-COOH-LTB4 [cytosol] + 12-oxo-10,11-dihydro-20-COOH-LTB4 [endoplasmic reticulum] + 12-oxo-c-LTB3 [endoplasmic reticulum] + 12-oxoETE [cytosol] + 13(S)-HODE [cytosol] + 13,14-dihydro-15-keto-PGD2 [cytosol] + 13,14-dihydro-lipoxin A4 [cytosol] + 13-cis-retinoyl-beta-D-glucuronide [endoplasmic reticulum] + 13-HETE [cytosol] + 14,15-DHET [cytosol] + 14,15-EET [endoplasmic reticulum] + 15(S)-HEPE [cytosol] + 15(S)-HETrE [cytosol] + 15-deoxy-delta-12,14-PGD2 [cytosol] + 15-deoxy-delta-12,14-PGJ2 [cytosol] + 15-deoxy-PGD2 [cytosol] + 15-epi-lipoxin A4 [cytosol] + 15-epi-lipoxin A4 [peroxisome] + 15-epi-lipoxin A4 [endoplasmic reticulum] + 15-epi-lipoxin A5 [cytosol] + 15-epi-lipoxin A5 [peroxisome] + 15-epi-lipoxin A5 [endoplasmic reticulum] + 15-epi-lipoxin B4 [cytosol] + 15-epi-lipoxin B4 [peroxisome] + 15-epi-lipoxin B4 [endoplasmic reticulum] + 15-epi-lipoxin B5 [cytosol] + 15-epi-lipoxin B5 [peroxisome] + 15-epi-lipoxin B5 [endoplasmic reticulum] + 15-keto-prostaglandin F2alpha [cytosol] + 15-oxo-prostaglandin E2-glyceryl ester [cytosol] + 16(R)-HETE [cytosol] + 16,18-oxo-18-CoA-dinor-LTE4 [peroxisome] + 17-HETE [cytosol] + 18-COOH-LTB4 [mitochondria] + 18-COOH-LTE4 [peroxisome] + 18-HETE [cytosol] + 18-hydroxy-arachidonate [endoplasmic reticulum] + 19(S)-HETE [cytosol] + 20-hydroxy-5S-HETE [cytosol] + 20-hydroxy-LTB5 [cytosol] + 20-hydroxy-LTB5 [endoplasmic reticulum] + 20-OH-hepoxilin A3 [cytosol] + 20-OH-hepoxilin A3 [endoplasmic reticulum] + 20-trihydroxy-LTB4 [cytosol] + 3(S),10(R)-OH-octadeca-6-trans-4,12-cis-trienoate [mitochondria] + 3(S),10(R)-OH-octadeca-6-trans-4,12-cis-trienoate [peroxisome] + 5(S),6(S)-epoxy-15(R)-HEPE [nucleus] + 5(S)-HEPE [peroxisome] + 5(S)-HpEPE [nucleus] + 5,12,18R-TriHEPE [cytosol] + 5,12,20-TriHETE [cytosol] + 5,12-dihydroxy-(6E)-LTB5 [cytosol] + 5,15-DiHETE [cytosol] + 5,6-DHET [cytosol] + 5,6-EET [endoplasmic reticulum] + 5,6-epoxy-(8Z)-tetradecenoic acid [cytosol] + 5-oxo-12(R)-hydroxy-eicosa-(8E,10E,14Z)-trienoyl-CoA [cytosol] + 5-oxo-12(R)-hydroxy-eicosa-(8E,10E,14Z)-trienoyl-CoA [endoplasmic reticulum] + 5-oxo-12(S)-hydroxy-eicosa-(8E,10E,14Z)-trienoyl-CoA [cytosol] + 5-oxo-12(S)-hydroxy-eicosa-(8E,10E,14Z)-trienoyl-CoA [endoplasmic reticulum] + 6,7-dihydro-12-epi-LTB4 [cytosol] + 6,7-dihydro-12-epi-LTB4 [mitochondria] + 6,7-dihydro-12-epi-LTB4 [peroxisome] + 6,7-dihydro-LTB4 [cytosol] + 6,7-dihydro-LTB4 [mitochondria] + 6,7-dihydro-LTB4 [peroxisome] + 6,7-dihydro-LTB4 [endoplasmic reticulum] + 6-oxo-prostaglandin E1 [cytosol] + 6-oxo-prostaglandin F1alpha [endoplasmic reticulum] + 6-trans-12-epi-LTB4 [cytosol] + 6-trans-12-epi-LTB4 [mitochondria] + 6-trans-12-epi-LTB4 [peroxisome] + 6-trans-LTB4 [cytosol] + 6-trans-LTB4 [mitochondria] + 6-trans-LTB4 [peroxisome] + 7-HETE [cytosol] + 8(S)-HETE [cytosol] + 8,9-DHET [cytosol] + 8,9-EET [endoplasmic reticulum] + 8,9-epoxy-(5Z)-tetradecenoic acid [cytosol] + 8-HETE [cytosol] + 9-HETE [cytosol] + hepoxilin A3-c [cytosol] + hepoxilin A3-c [peroxisome] + leukotriene D5 [cytosol] + lipoxin A4 [nucleus] + lipoxin A4 [peroxisome] + lipoxin A4 [endoplasmic reticulum] + lipoxin B4 [peroxisome] + lipoxin B4 [endoplasmic reticulum] + malonic-dialdehyde [cytosol] + N-acetyl-LTE4 [cytosol] + N-acetyl-LTE4 [nucleus] + omega-carboxy-trinor-LTB4 [mitochondria] + omega-carboxy-trinor-LTB4 [peroxisome] + prostaglandin E2 [endoplasmic reticulum] + prostaglandin E3 [nucleus] + prostaglandin H1 [endoplasmic reticulum] + prostaglandin J2 [endoplasmic reticulum] + prostaglandin-PGB2-glyceryl ester [cytosol] + prostaglandin-PGE2-1-glyceryl ester [cytosol] + prostaglandin-PGE2-3-glyceryl ester [cytosol] + S-(11-hydroxy-9-deoxy-delta12-PGD2)-glutathione [cytosol] + S-(11-OH-9-deoxy-delta9,12-PGD2)-glutathione [cytosol] + S-(PGA1)-glutathione [cytosol] + S-(PGA2)-glutathione [cytosol] + S-(PGJ2)-glutathione [cytosol] + trioxilin A3 [cytosol] + trioxilin A3 [peroxisome] + trioxilin A3 [endoplasmic reticulum] + trioxilin B3 [cytosol] → arachidonate derivatives [extracellular]. MAR00036, no gene assigned.
- 16alpha-hydroxyestrone [cytosol] + 16alpha-hydroxyestrone [endoplasmic reticulum] + 19-hydroxytestosterone [endoplasmic reticulum] + 21-hydroxyallopregnanolone [cytosol] + 27alpha-hydroxy-7-dehydrocholesterol [cytosol] + 2-hydroxy-17beta-estradiol-1-S-glutathione [cytosol] + 2-hydroxy-17beta-estradiol-1-S-glutathione [mitochondria] + 2-hydroxy-17beta-estradiol-1-S-glutathione [peroxisome] + 2-hydroxy-17beta-estradiol-1-S-glutathione [endoplasmic reticulum] + 2-hydroxy-17beta-estradiol-4-S-glutathione [cytosol] + 2-hydroxy-17beta-estradiol-4-S-glutathione [mitochondria] + 2-hydroxy-17beta-estradiol-4-S-glutathione [peroxisome] + 2-hydroxy-17beta-estradiol-4-S-glutathione [endoplasmic reticulum] + 2-hydroxy-3-methoxy-17beta-estradiol [cytosol] + 2-hydroxy-3-methoxyestrone [cytosol] + 2-hydroxyestradiol-17beta [lysosome] + 2-hydroxyestradiol-17beta [endoplasmic reticulum] + 2-hydroxyestrone-1-S-glutathione [cytosol] + 2-hydroxyestrone-1-S-glutathione [mitochondria] + 2-hydroxyestrone-1-S-glutathione [peroxisome] + 2-hydroxyestrone-1-S-glutathione [endoplasmic reticulum] + 2-hydroxyestrone-4-S-glutathione [cytosol] + 2-hydroxyestrone-4-S-glutathione [mitochondria] + 2-hydroxyestrone-4-S-glutathione [peroxisome] + 2-hydroxyestrone-4-S-glutathione [endoplasmic reticulum] + 2-methoxyestradiol-17beta [cytosol] + 2-methoxyestrone [cytosol] + 2-methoxyestrone [endoplasmic reticulum] + 3alpha,7alpha,12alpha,25-tetrahydroxy-5beta-cholestane-24-one [endoplasmic reticulum] + 3-monoiodo-L-thyronine [endoplasmic reticulum] + 3-O-methyldopa [cytosol] + 4-(2-amino-3-hydroxyphenyl)-4-oxobutanoic acid-O-glucoside [cytosol] + 4-(methylnitrosamino)-1-(1-oxido-3-pyridinyl)-1-butanone [cytosol] + 4,6,7-trihydroxy-1,2,3,4-tetrahydroisoquinoline [cytosol] + 4,6-dihydroxyquinoline [cytosol] + 4,8-dihydroxyquinoline [cytosol] + 4-hydroxy-17beta-estradiol-2-S-glutathione [cytosol] + 4-hydroxy-17beta-estradiol-2-S-glutathione [mitochondria] + 4-hydroxy-17beta-estradiol-2-S-glutathione [peroxisome] + 4-hydroxy-17beta-estradiol-2-S-glutathione [endoplasmic reticulum] + 4-hydroxy-2-nonenal [cytosol] + 4-hydroxyestrone-2-S-glutathione [cytosol] + 4-hydroxyestrone-2-S-glutathione [mitochondria] + 4-hydroxyestrone-2-S-glutathione [peroxisome] + 4-hydroxyestrone-2-S-glutathione [endoplasmic reticulum] + 4-methoxy-17beta-estradiol [cytosol] + 4-methoxyestrone [cytosol] + allopregnanolone [cytosol] + estrone-2,3-semiquinone [endoplasmic reticulum] + estrone-3,4-semiquinone [endoplasmic reticulum] + methaneselenol [cytosol] → steroids [extracellular]. MAR00037, no gene assigned.
- 0.505626 alanine [cytosol] + 0.35926 arginine [cytosol] + 0.279425 asparagine [cytosol] + 0.352607 aspartate [cytosol] + 20.7045 ATP [cytosol] + 0.020401 cholesterol [cytosol] + 0.011658 CL pool [cytosol] + 0.039036 CTP [cytosol] + 0.046571 cysteine [cytosol] + 0.013183 dATP [nucleus] + 0.009442 dCTP [nucleus] + 0.009898 dGTP [nucleus] + 0.013091 dTTP [nucleus] + 0.275194 glucose-6-phosphate [cytosol] + 0.385872 glutamate [cytosol] + 0.325996 glutamine [cytosol] + 0.538891 glycine [cytosol] + 0.036117 GTP [cytosol] + 20.6508 H2O [cytosol] + 0.126406 histidine [cytosol] + 0.286078 isoleucine [cytosol] + 0.545544 leucine [cytosol] + 0.592114 lysine [cytosol] + 0.153018 methionine [cytosol] + 0.154463 PC-LD pool [cytosol] + 0.055374 PE-LD pool [cytosol] + 0.259466 phenylalanine [cytosol] + 0.023315 PI pool [cytosol] + 0.412484 proline [cytosol] + 0.005829 PS-LD pool [cytosol] + 0.392525 serine [cytosol] + 0.017486 SM pool [cytosol] + 0.31269 threonine [cytosol] + 0.013306 tryptophan [cytosol] + 0.159671 tyrosine [cytosol] + 0.053446 UTP [cytosol] + 0.352607 valine [cytosol] + 0.002914 PG-CL pool [cytosol] → 20.6508 ADP [cytosol] + 20.6508 H+ [cytosol] + 20.6508 Pi [cytosol] + biomass [cytosol]. Generic Human Biomass Reaction, no gene assigned. Closed in the default model.
- 0.50563 alanine + 0.35926 arginine + 0.27942 asparagine + 0.35261 aspartate + 20.7045 ATP + 0.020401 cholesterol + 0.011658 CL pool + 0.039036 CTP + 0.046571 cysteine + 0.27519 glucose-6-phosphate + 0.38587 glutamate + 0.326 glutamine + 0.53889 glycine + 0.036117 GTP + 20.6508 H2O + 0.12641 histidine + 0.28608 isoleucine + 0.54554 leucine + 0.59211 lysine + 0.15302 methionine + 0.15446 PC-LD pool + 0.055374 PE-LD pool + 0.25947 phenylalanine + 0.023315 PI pool + 0.41248 proline + 0.005829 PS-LD pool + 0.39253 serine + 0.017486 SM pool + 0.31269 threonine + 0.013306 tryptophan + 0.15967 tyrosine + 0.053446 UTP + 0.35261 valine + 0.002914 PG-CL pool → 20.6508 ADP + 20.6508 H+ + 20.6508 Pi + biomass in the cytosol. Biomass maintenance reaction without replication precursors, no gene assigned. Closed in the default model.
- 20.7045 ATP + 0.020401 cholesterol + 0.011658 CL pool + 0.27519 glucose-6-phosphate + 20.6508 H2O + 0.15446 PC-LD pool + 0.055374 PE-LD pool + 0.023315 PI pool + 0.005829 PS-LD pool + 0.017486 SM pool + 0.002914 PG-CL pool → 20.6508 ADP + 20.6508 H+ + 20.6508 Pi + biomass in the cytosol. Biomass maintenance reaction without replication, transcription, and translation precursors, no gene assigned. Closed in the default model.
- 0.0721 glycyl-tRNA(gly) + 0.0801 L-alanyl-tRNA(ala) + 0.0512 L-arginyl-tRNA(arg) + 0.0375 L-asparaginyl-tRNA(asn) + 0.0556 L-aspartyl-tRNA(asp) + 0.0183 L-cysteinyl-tRNA(cys) + 0.0428 L-glutaminyl-tRNA(gln) + 0.0783 L-glutamyl-tRNA(glu) + 0.0228 L-histidyl-tRNA(his) + 0.0442 L-isoleucyl-tRNA(ile) + 0.0911 L-leucyl-tRNA(leu) + 0.0719 L-lysyl-tRNA(lys) + 0.0222 L-methionyl-tRNA(met) + 0.0368 L-phenylalanyl-tRNA(phe) + 0.051 L-prolyl-tRNA(pro) + 0.0661 L-seryl-tRNA(ser) + 0.0535 L-threonyl-tRNA(thr) + 0.0098 L-tryptophanyl-tRNA(trp) + 0.0281 L-tyrosyl-tRNA(tyr) + 0.0667 L-valyl-tRNA(val) → 0.0801 tRNA(ala) + 0.0512 tRNA(arg) + 0.0375 tRNA(asn) + 0.0556 tRNA(asp) + 0.0183 tRNA(cys) + 0.0428 tRNA(gln) + 0.0783 tRNA(glu) + 0.0721 tRNA(gly) + 0.0228 tRNA(his) + 0.0442 tRNA(ile) + 0.0911 tRNA(leu) + 0.0719 tRNA(lys) + 0.0222 tRNA(met) + 0.0368 tRNA(phe) + 0.051 tRNA(pro) + 0.0661 tRNA(ser) + 0.0535 tRNA(thr) + 0.0098 tRNA(trp) + 0.0281 tRNA(tyr) + 0.0667 tRNA(val) + protein pool biomass in the cytosol. Protein pool for biomass reaction, no gene assigned.
- 45 ATP [cytosol] + 0.0267 DNA [nucleus] + 45 H2O [cytosol] + 0.1124 RNA [cytosol] + 0.4062 glycogen [cytosol] + 5.3375 protein pool biomass [cytosol] + 0.2212 lipid pool biomass [cytosol] + 0.4835 metabolite pool biomass [cytosol] → 45 ADP [cytosol] + 45 H+ [cytosol] + 45 Pi [cytosol] + biomass [cytosol]. Generic human cell biomass reaction, no gene assigned.
- 0.1155 cholesterol + 0.0115 cholesterol-ester pool + 0.0205 CL pool + 0.5029 PC-LD pool + 0.1905 PE-LD pool + 0.0692 PI pool + 0.019 PS-LD pool + 0.0613 SM pool + 0.0096 PG-CL pool → lipid pool biomass in the cytosol. Lipid pool for biomass reaction, no gene assigned.
- 0.0043 (S)-dihydroorotate + 0.0014 2,3-bisphospho-D-glycerate + 0.0022 3-phospho-D-glycerate + 0.0025 3-phosphoserine + 0.0002 acetyl-CoA + 0.0033 ADP + 0.0046 AKG + 0.0404 alanine + 0.0002 AMP + 0.0015 arginine + 0.0012 asparagine + 0.0865 aspartate + 0.0271 ATP + 0.0034 citrate + 0.0234 CoA + 0.0052 CTP + 0.0005 cysteine + 0.0001 dAMP + 0.0002 dCMP + 0.0094 DHAP + 0.0088 fructose-1,6-bisphosphate + 0.0006 fructose-6-phosphate + 0.0028 fumarate + 0.0008 D-glyceraldehyde 3-phosphate + 0.0002 GDP + 0.0039 glucose-6-phosphate + 0.3694 glutamate + 0.0998 glutamine + 0.0215 glycine + 0.0001 GMP + 0.0179 GSH + 0.0001 GSSG + 0.0039 GTP + 0.0024 histidine + 0.0002 isocitrate + 0.0102 isoleucine + 0.0102 leucine + 0.0029 lysine + 0.0081 malate + 0.0037 methionine + 0.0029 NAD+ + 0.0004 NADH + 0.0002 NADP+ + 0.0004 NADPH + 0.0049 phenylalanine + 0.0102 phenylpyruvate + 0.0071 proline + 0.034 pyruvate + 0.0002 ribose-5-phosphate + 0.0282 serine + 0.0388 threonine + 0.001 tryptophan + 0.0054 tyrosine + 0.0008 UDP + 0.0088 UDP-glucose + 0.0006 UDP-glucuronate + 0.052 UDP-N-acetylglucosamine + 0.0102 UTP + 0.0088 valine → metabolite pool biomass in the cytosol. Small metabolite pool for biomass reaction, no gene assigned.
- 0.0345 11-cis-retinol [cytosol] + 0.0172 18-hydroxy-all-trans-retinoate [cytosol] + 0.0172 18-hydroxy-all-trans-retinoate [endoplasmic reticulum] + 0.0172 24-oxo-1alpha,23,25-trihydroxyvitamin D3 [cytosol] + 0.0172 24-oxo-1alpha,23,25-trihydroxyvitamin D3 [mitochondria] + 0.0172 25-hydroxyvitamin D3-26,23-lactone [cytosol] + 0.0172 25-hydroxyvitamin D3-26,23-lactone [mitochondria] + 0.0345 3-carboxy-alpha-chromanol [cytosol] + 0.0172 4-hydroxyvitamin A1 [cytosol] + 0.0172 4-hydroxyvitamin A1 [endoplasmic reticulum] + 0.0172 4-OH-13-cis-retinal [cytosol] + 0.0172 4-OH-13-cis-retinal [endoplasmic reticulum] + 0.0172 4-OH-retinal [cytosol] + 0.0172 4-OH-retinal [endoplasmic reticulum] + 0.0345 4-oxo-13-cis-retinoate [endoplasmic reticulum] + 0.0172 4-oxo-9-cis-retinal [cytosol] + 0.0172 4-oxo-9-cis-retinal [endoplasmic reticulum] + 0.0172 4-oxo-9-cis-retinoyl-beta-glucuronide [cytosol] + 0.0172 4-oxo-9-cis-retinoyl-beta-glucuronide [endoplasmic reticulum] + 0.0172 4-oxo-all-trans-retinoate [cytosol] + 0.0172 4-oxo-all-trans-retinoate [endoplasmic reticulum] + 0.0345 4-oxoretinol [cytosol] + 0.0345 5,8-epoxy-13-cis-retinoate [cytosol] + 0.0345 9-cis-retinol [cytosol] + 0.0345 biotin [cytosol] + 0.0345 cobamide-coenzyme [mitochondria] + 0.0345 FADH2 [cytosol] + 0.0345 gamma-CEHC-glucuronide [cytosol] + 0.0345 heme [mitochondria] + 0.0345 L-carnitine [cytosol] + 0.0345 lipoic acid [cytosol] + 0.0345 N-retinylidene-N-retinylethanolamine [cytosol] + 0.0345 pyridoxal-phosphate [cytosol] + 0.0345 riboflavin [cytosol] + 0.0345 tetrahydrobiopterin [cytosol] + 0.0345 THF [cytosol] + 0.0345 thiamin-PP [cytosol] + 0.0345 ubiquinol [mitochondria] → cofactor pool biomass [cytosol]. Cofactors and vitamins pool for biomass reaction, no gene assigned.